Cardiolipin Biosynthesis CL(18:0/16:0/18:0/18:1(9Z)) (SMP0027936, PW028813)

Organism: Homo sapiens
Category: Metabolite Pathway / Metabolic

Summary
Cardiolipin (CL) is an important component of the inner mitochondrial membrane where it constitutes about 20% of the total lipid composition. It is essential for the optimal function of numerous enzymes that are involved in mitochondrial energy metabolism. (Wikipedia) Cardiolipin biosynthesis occurs mainly in the mitochondria, but there also exists an alternative synthesis route for CDP-diacylglycerol that takes place in the endoplasmic reticulum. This second route may supplement this pathway. All membrane-localized enzymes are coloured dark green in the image. First, dihydroxyacetone phosphate (or glycerone phosphate) from glycolysis is used by the cytosolic enzyme glycerol-3-phosphate dehydrogenase [NAD(+)] to synthesize sn-glycerol 3-phosphate. Second, the mitochondrial outer membrane enzyme glycerol-3-phosphate acyltransferase esterifies an acyl-group to the sn-1 position of sn-glycerol 3-phosphate to form 1-acyl-sn-glycerol 3-phosphate (lysophosphatidic acid or LPA). Third, the enzyme 1-acyl-sn-glycerol-3-phosphate acyltransferase converts LPA into phosphatidic acid (PA or 1,2-diacyl-sn-glycerol 3-phosphate) by esterifying an acyl-group to the sn-2 position of the glycerol backbone. PA is then transferred to the inner mitochondrial membrane to continue cardiolipin synthesis. Fourth, magnesium-dependent phosphatidate cytidylyltransferase catalyzes the conversion of PA into CDP-diacylglycerol. Fifth, CDP-diacylglycerol--glycerol-3-phosphate 3-phosphatidyltransferase synthesizes phosphatidylglycerophosphate (PGP). Sixth, phosphatidylglycerophosphatase and protein-tyrosine phosphatase dephosphorylates PGP to form phosphatidylglycerol (PG). Last, cardiolipin synthase catalyzes the synthesis of cardiolipin by transferring a phosphatidyl group from a second CDP-diacylglycerol to PG. It requires a divalent metal cation cofactor.

Steps
1. NADH + Dihydroxyacetone phosphate + Hydrogen Ion => NAD + Glycerol 3-phosphate; catalyst: Glycerol-3-phosphate dehydrogenase [NAD(+)], cytoplasmic (GPD1)
2. Stearoyl-CoA + Glycerol 3-phosphate => Coenzyme A + LPA(18:0/0:0); catalyst: Glycerol-3-phosphate acyltransferase 1, mitochondrial (GPAM)
3. LPA(18:0/0:0) + Palmityl-CoA => Coenzyme A + PA(18:0/16:0); catalyst: 1-acyl-sn-glycerol-3-phosphate acyltransferase epsilon (AGPAT5)
4. Cytidine triphosphate + PA(18:0/16:0) => Pyrophosphate + CDP-DG(18:0/16:0); catalyst: Phosphatidate cytidylyltransferase 2 (CDS2); EC 2.7.7.41
5. CDP-DG(18:0/16:0) + Glycerol 3-phosphate => Cytidine monophosphate + PGP(18:0/16:0); catalyst: CDP-diacylglycerol--glycerol-3-phosphate 3-phosphatidyltransferase, mitochondrial (PGS1); EC 2.7.8.5
6. Water + PGP(18:0/16:0) => PG(18:0/16:0) + Phosphate; catalyst: Phosphatidylglycerophosphatase and protein-tyrosine phosphatase 1 (PTPMT1)
7. CDP-DG(18:0/18:1(9Z)) + PG(18:0/16:0) => Cytidine monophosphate + CL(18:0/16:0/18:0/18:1(9Z)); catalyst: Cardiolipin synthase (CRLS1)

Linked pathways
Glycolysis via Dihydroxyacetone phosphate

Proteins
Phosphatidate cytidylyltransferase 2 (CDS2, O95674); Cardiolipin synthase (CRLS1, Q9UJA2); CDP-diacylglycerol--glycerol-3-phosphate 3-phosphatidyltransferase, mitochondrial (PGS1, Q32NB8); Glycerol-3-phosphate acyltransferase 1, mitochondrial (GPAM, Q9HCL2); Glycerol-3-phosphate dehydrogenase [NAD(+)], cytoplasmic (GPD1, P21695); Phosphatidylglycerophosphatase and protein-tyrosine phosphatase 1 (PTPMT1, Q8WUK0); 1-acyl-sn-glycerol-3-phosphate acyltransferase epsilon (AGPAT5, Q9NUQ2)

Metabolites
CDP-DG(18:0/16:0); CDP-DG(18:0/18:1(9Z)); CL(18:0/16:0/18:0/18:1(9Z)); Coenzyme A; Cytidine monophosphate; Cytidine triphosphate; Dihydroxyacetone phosphate; Glycerol 3-phosphate; Hydrogen Ion; LPA(18:0/0:0); NAD; NADH; PA(18:0/16:0); PG(18:0/16:0); PGP(18:0/16:0); Palmityl-CoA; Phosphate; Pyrophosphate; Stearoyl-CoA; Water

References
PMID 16678169, PMID 21173190, PMID 22409430, PMID 18238778, PMID 16460752, PMID 24549054, PMID 7772607, PMID 14702039, PMID 17974005